One subsystem of Enterococcus_faecalis_ATCC_19433_SEED_model (Waschina/gapseqEval), a genome-scale metabolic model of Enterococcus faecalis ATCC 19433 = NBRC 100480: 3 reactions and 2 genes.
The model file names no subsystems; reactions are grouped by the subsystem or pathway that their identifiers have in BiGG, VMH, KEGG or MetaCyc, so a group may be only a fragment of its pathway.

1. ATP:riboflavin 5'-phosphotransferase, EC 2.7.1.26
   ATP + Riboflavin <=> ADP + FMN + H+  (cytosol_0)
   Genes: fig|1169286.3.peg.1157 and fig|1169286.3.peg.1157

2. ATP:FMN adenylyltransferase, EC 2.7.7.2
   ATP + FMN => PPi + FAD  (cytosol_0)
   Genes: fig|1169286.3.peg.1157 and fig|1169286.3.peg.1157

3. 2 5 Diamino 6 hydroxy 4 5 phosphoribosylamino pyrimidine 2 aminohydrolase, EC 3.5.4.26
   H2O + H+ + 2,5-Diamino-6-(5'-phosphoribosylamino)-4-pyrimidineone => NH3 + 5-Amino-6--5-phosphoribosylaminouracil  (cytosol_0)
   Genes: fig|1169286.3.peg.2089

Subsystem: Riboflavin metabolism